Galactose metabolism in Wohlfahrtiimonas chitiniclastica
Subsystem of 400946.13 (emmamglass/ProbioticsAndWomensHealth), a genome-scale metabolic model of Wohlfahrtiimonas chitiniclastica. It holds 5 reactions and 8 genes.
The model file names no subsystems; reactions are grouped by the subsystem or pathway that their identifiers have in BiGG, VMH, KEGG or MetaCyc, so a group may be only a fragment of its pathway.
Identifiers like fpp:FPB0191_01269 are KEGG genes, often of other species, which seem to stand in for this genome's matching genes.

- Stachyose + H2O <=> Manninotriose + D-Fructose in the cytosol. Stachyose Fructohydrolase (EC 3.2.1.26), encoded by fpp:FPB0191_01269.
- H2O + Sucrose <=> D-Fructose + ALPHA-D-GLUCOSE in the cytosol. Sucrose Alpha-Glucohydrolase (EC 3.2.1.10, 3.2.1.20, 3.2.1.26), encoded by fpp:FPB0191_01269 or acm:AciX9_0202.
- Melitose + H2O <=> Melibiose + D-Fructose in the cytosol. Raffinose Fructohydrolase (EC 3.2.1.26), encoded by fpp:FPB0191_01269.
- UDP-glucose <=> UDP-galactose in the cytosol. 4-epimerase (EC 5.1.3.2), encoded by abh:M3Q_301 or fse:DI487_07170 or dsx:GD604_03530 or sbp:Sbal223_1484 or psv:PVLB_06620.
- D-Tagatose 6-phosphate + ATP <=> D-Tagatose 1,6-biphosphate + ADP + H+ in the cytosol. ATP:D-tagatose-6-phosphate 1-phosphotransferase (EC 2.7.1.11, 2.7.1.144, 2.7.1.56), encoded by vbs:EGM51_06525.

Genes: fpp:FPB0191_01269, acm:AciX9_0202, abh:M3Q_301, fse:DI487_07170, dsx:GD604_03530, sbp:Sbal223_1484, psv:PVLB_06620, vbs:EGM51_06525